AGORA2 Cutibacterium acnes HL063PA1: Sphingolipid metabolism
Organism: Cutibacterium acnes HL063PA1
8 reactions and 5 genes.

- beta-D-Galactosyl-1,4-beta-D-glucosylceramide + H2O <=> D-Galactose + D-glucosyl-N-acylsphingosine in the cytosol. beta-D-Galactosyl-1,4-beta-D-glucosylceramide galactohydrolase, encoded by HMPREF9611_RS10035 or WP_002516535.1.
- beta-D-Galactosyl-1,4-beta-D-glucosylceramide + H2O <=> beta D-Galactose + D-glucosyl-N-acylsphingosine in the cytosol. beta-D-Galactosyl-1,4-beta-D-glucosylceramide galactohydrolase, encoded by WP_002516535.1 or HMPREF9611_RS10035.
- ceramide 1-phosphate(2-) + H2O => N-acylsphingosine + phosphate in the cytosol. Phosphatidate Phosphatase (EC 3.1.3.4), encoded by WP_032497236.1.
- H2O + sphingosine 1-phosphate(1-) => phosphate + sphingosine(1+) in the cytosol. Phosphatidate Phosphatase (EC 3.1.3.4), encoded by WP_032497236.1.
- H2O + sphingomyelin betaine => choline phosphate(1-) + N-acylsphingosine + H+ in the cytosol. Sphingomyelin Phosphodiesterase (EC 3.1.4.12), encoded by HMPREF9611_RS00025.
- Phosphodimethylethanolamine + S-Adenosyl-L-methionine <=> S-Adenosyl-L-homocysteine + choline phosphate(1-) in the cytosol. S-Adenosyl-L-Methionine:Phosphodimethylethanolamine N-Methyltransferase (EC 2.1.1.103), encoded by WP_002515085.1.
- N-methylethanolaminium phosphate(1-) + S-Adenosyl-L-methionine <=> Phosphodimethylethanolamine + S-Adenosyl-L-homocysteine + 2 H+ in the cytosol. S-Adenosyl-L-Methionine:Methylethanolamine Phosphate N-Methyltransferase (EC 2.1.1.103), encoded by WP_002515085.1.
- H2O + (2S,3R)-2-azaniumyl-3-hydroxyoctadecyl phosphate => phosphate + sphinganine(1+) in the cytosol. 3-Sn-Phosphatidate Phosphohydrolase Sphingolipid Metabolism (EC 3.1.3.4), encoded by WP_032497236.1.

Genes: HMPREF9611_RS10035, WP_002516535.1, WP_032497236.1, HMPREF9611_RS00025, WP_002515085.1